One subsystem of pairedModel_Abiotrophia_defectiva_ATCC_49176_Acidaminococcus_fermentans_DSM_20731 (dwelkie/iJB785-Matlab-2016-PNAS), a genome-scale metabolic model of Abiotrophia defectiva ATCC 49176: 245 reactions and 181 genes (part 3 of 3).

reaction | equation | compartment | EC | gene rule | PMID
L-methionine reversible transport via proton symport | Acidaminococcus_fermentans_DSM_20731_h [extracellular space] + Acidaminococcus_fermentans_DSM_20731_met_L [extracellular space] <-> Acidaminococcus_fermentans_DSM_20731_h [cytosol] + Acidaminococcus_fermentans_DSM_20731_met_L [cytosol] | several | - | - | -
L-phenylalanine reversible transport via proton symport | Acidaminococcus_fermentans_DSM_20731_h [extracellular space] + Acidaminococcus_fermentans_DSM_20731_phe_L [extracellular space] <-> Acidaminococcus_fermentans_DSM_20731_h [cytosol] + Acidaminococcus_fermentans_DSM_20731_phe_L [cytosol] | several | - | - | -
L-aspartate reversible transport via proton symport | Acidaminococcus_fermentans_DSM_20731_h [extracellular space] + Acidaminococcus_fermentans_DSM_20731_asp_L [extracellular space] <-> Acidaminococcus_fermentans_DSM_20731_h [cytosol] + Acidaminococcus_fermentans_DSM_20731_asp_L [cytosol] | several | - | - | -
L-alanine reversible transport via proton symport | Acidaminococcus_fermentans_DSM_20731_h [extracellular space] + Acidaminococcus_fermentans_DSM_20731_ala_L [extracellular space] <-> Acidaminococcus_fermentans_DSM_20731_h [cytosol] + Acidaminococcus_fermentans_DSM_20731_ala_L [cytosol] | several | - | - | -
Alanine-Sodium symporter | Acidaminococcus_fermentans_DSM_20731_ala_L [extracellular space] + Acidaminococcus_fermentans_DSM_20731_na1 [extracellular space] <-> Acidaminococcus_fermentans_DSM_20731_ala_L [cytosol] + Acidaminococcus_fermentans_DSM_20731_na1 [cytosol] | several | - | g.2555.peg.1999 | -
na1[c]/malate symporter | Acidaminococcus_fermentans_DSM_20731_na1 [extracellular space] + Acidaminococcus_fermentans_DSM_20731_mal_L [extracellular space] <-> Acidaminococcus_fermentans_DSM_20731_na1 [cytosol] + Acidaminococcus_fermentans_DSM_20731_mal_L [cytosol] | several | - | g.2555.peg.1976 | -
phosphate transport in/out via three Na+ symporter | 3 Acidaminococcus_fermentans_DSM_20731_na1 [extracellular space] + Acidaminococcus_fermentans_DSM_20731_pi [extracellular space] <-> Acidaminococcus_fermentans_DSM_20731_pi [cytosol] + 3 Acidaminococcus_fermentans_DSM_20731_na1 [cytosol] | several | - | g.2555.peg.1161 | -
proline transporter | Acidaminococcus_fermentans_DSM_20731_na1 [extracellular space] + Acidaminococcus_fermentans_DSM_20731_pro_L [extracellular space] <-> Acidaminococcus_fermentans_DSM_20731_na1 [cytosol] + Acidaminococcus_fermentans_DSM_20731_pro_L [cytosol] | several | - | g.2555.peg.748 | -
sodium transport out via proton antiport | Acidaminococcus_fermentans_DSM_20731_h [extracellular space] + Acidaminococcus_fermentans_DSM_20731_na1 [cytosol] -> Acidaminococcus_fermentans_DSM_20731_h [cytosol] + Acidaminococcus_fermentans_DSM_20731_na1 [extracellular space] | several | - | g.2555.peg.1772 or (g.2555.peg.1772 and g.2555.peg.1306) | -
L-glutamine reversible transport via proton symport | Acidaminococcus_fermentans_DSM_20731_h [extracellular space] + Acidaminococcus_fermentans_DSM_20731_gln_L [extracellular space] <-> Acidaminococcus_fermentans_DSM_20731_h [cytosol] + Acidaminococcus_fermentans_DSM_20731_gln_L [cytosol] | several | - | - | -
Major Facilitator(MFS) TCDB:2.A.18.6.3 | Acidaminococcus_fermentans_DSM_20731_na1 [extracellular space] + Acidaminococcus_fermentans_DSM_20731_glu_L [extracellular space] -> Acidaminococcus_fermentans_DSM_20731_glu_L [cytosol] + Acidaminococcus_fermentans_DSM_20731_na1 [cytosol] | several | - | (g.2555.peg.635 or g.2555.peg.1889 or g.2555.peg.1651 or g.2555.peg.1606 or g.2555.peg.84) or (g.2555.peg.174 or g.2555.peg.886 or g.2555.peg.1210 or g.2555.peg.1591 or g.2555.peg.1420) | -
Cys-Gly transport in via proton symport | 2 Acidaminococcus_fermentans_DSM_20731_h [extracellular space] + Acidaminococcus_fermentans_DSM_20731_cgly [extracellular space] -> 2 Acidaminococcus_fermentans_DSM_20731_h [cytosol] + Acidaminococcus_fermentans_DSM_20731_cgly [cytosol] | several | - | - | -
potassium proton antiporter irreversible | Acidaminococcus_fermentans_DSM_20731_h [extracellular space] + Acidaminococcus_fermentans_DSM_20731_k [cytosol] -> Acidaminococcus_fermentans_DSM_20731_h [cytosol] + Acidaminococcus_fermentans_DSM_20731_k [extracellular space] | several | - | (g.2555.peg.485 or g.2555.peg.1671) or (g.2555.peg.257 or g.2555.peg.1565) | -
potassium transport via uniport reversible (facilitated diffusion) | Acidaminococcus_fermentans_DSM_20731_k [extracellular space] <-> Acidaminococcus_fermentans_DSM_20731_k [cytosol] | several | - | g.2555.peg.361 | -
L malate transport in via proton symport | Acidaminococcus_fermentans_DSM_20731_h [extracellular space] + Acidaminococcus_fermentans_DSM_20731_mal_L [extracellular space] -> Acidaminococcus_fermentans_DSM_20731_h [cytosol] + Acidaminococcus_fermentans_DSM_20731_mal_L [cytosol] | several | - | g.2555.peg.1976 | -
uracil transport in via proton symport | Acidaminococcus_fermentans_DSM_20731_h [extracellular space] + Acidaminococcus_fermentans_DSM_20731_ura [extracellular space] -> Acidaminococcus_fermentans_DSM_20731_h [cytosol] + Acidaminococcus_fermentans_DSM_20731_ura [cytosol] | several | - | g.2555.peg.1118 | -
cytosine transport in via proton symport | Acidaminococcus_fermentans_DSM_20731_h [extracellular space] + Acidaminococcus_fermentans_DSM_20731_csn [extracellular space] -> Acidaminococcus_fermentans_DSM_20731_h [cytosol] + Acidaminococcus_fermentans_DSM_20731_csn [cytosol] | several | - | - | -
xanthine transport in via proton symport | Acidaminococcus_fermentans_DSM_20731_h [extracellular space] + Acidaminococcus_fermentans_DSM_20731_xan [extracellular space] -> Acidaminococcus_fermentans_DSM_20731_h [cytosol] + Acidaminococcus_fermentans_DSM_20731_xan [cytosol] | several | - | g.2555.peg.1728 | -
L arginine transport in via proton symport | Acidaminococcus_fermentans_DSM_20731_h [extracellular space] + Acidaminococcus_fermentans_DSM_20731_arg_L [extracellular space] -> Acidaminococcus_fermentans_DSM_20731_h [cytosol] + Acidaminococcus_fermentans_DSM_20731_arg_L [cytosol] | several | - | - | -
Y+LAT2 Utilized transport | Acidaminococcus_fermentans_DSM_20731_orn [cytosol] + Acidaminococcus_fermentans_DSM_20731_arg_L [extracellular space] <-> Acidaminococcus_fermentans_DSM_20731_arg_L [cytosol] + Acidaminococcus_fermentans_DSM_20731_orn [extracellular space] | several | - | g.2555.peg.669 or g.2555.peg.1804 or g.2555.peg.1337 or g.2555.peg.94 | -
guanine transport in via proton symport | Acidaminococcus_fermentans_DSM_20731_h [extracellular space] + Acidaminococcus_fermentans_DSM_20731_gua [extracellular space] -> Acidaminococcus_fermentans_DSM_20731_h [cytosol] + Acidaminococcus_fermentans_DSM_20731_gua [cytosol] | several | - | - | -
Guanine transport | Acidaminococcus_fermentans_DSM_20731_gua [extracellular space] <-> Acidaminococcus_fermentans_DSM_20731_gua [cytosol] | several | - | - | -
Biotin transport via ABC system | Acidaminococcus_fermentans_DSM_20731_h2o [cytosol] + Acidaminococcus_fermentans_DSM_20731_atp [cytosol] + Acidaminococcus_fermentans_DSM_20731_btn [extracellular space] -> Acidaminococcus_fermentans_DSM_20731_h [cytosol] + Acidaminococcus_fermentans_DSM_20731_pi [cytosol] + Acidaminococcus_fermentans_DSM_20731_adp [cytosol] + Acidaminococcus_fermentans_DSM_20731_btn [cytosol] | several | - | g.2555.peg.1664 or g.2555.peg.329 or g.2555.peg.1205 or g.2555.peg.1824 | -
butanesulfonate transport via ABC system | Acidaminococcus_fermentans_DSM_20731_h2o [cytosol] + Acidaminococcus_fermentans_DSM_20731_atp [cytosol] + Acidaminococcus_fermentans_DSM_20731_butso3 [extracellular space] -> Acidaminococcus_fermentans_DSM_20731_h [cytosol] + Acidaminococcus_fermentans_DSM_20731_pi [cytosol] + Acidaminococcus_fermentans_DSM_20731_adp [cytosol] + Acidaminococcus_fermentans_DSM_20731_butso3 [cytosol] | several | - | g.2555.peg.1656 and g.2555.peg.1509 and g.2555.peg.1624 | -
Cob(1)alamin transport via ABC system | Acidaminococcus_fermentans_DSM_20731_h2o [cytosol] + Acidaminococcus_fermentans_DSM_20731_atp [cytosol] + Acidaminococcus_fermentans_DSM_20731_cbl1 [extracellular space] -> Acidaminococcus_fermentans_DSM_20731_h [cytosol] + Acidaminococcus_fermentans_DSM_20731_pi [cytosol] + Acidaminococcus_fermentans_DSM_20731_adp [cytosol] + Acidaminococcus_fermentans_DSM_20731_cbl1 [cytosol] | several | - | unknown genes and g.2555.peg.336 | -
Cob(II)alamin transport via ABC system | Acidaminococcus_fermentans_DSM_20731_h2o [cytosol] + Acidaminococcus_fermentans_DSM_20731_atp [cytosol] + Acidaminococcus_fermentans_DSM_20731_cbl2 [extracellular space] -> Acidaminococcus_fermentans_DSM_20731_h [cytosol] + Acidaminococcus_fermentans_DSM_20731_pi [cytosol] + Acidaminococcus_fermentans_DSM_20731_adp [cytosol] + Acidaminococcus_fermentans_DSM_20731_cbl2 [cytosol] | several | - | g.2555.peg.336 and unknown genes | -
cadmium transport out via ABC system | Acidaminococcus_fermentans_DSM_20731_h2o [cytosol] + Acidaminococcus_fermentans_DSM_20731_atp [cytosol] + Acidaminococcus_fermentans_DSM_20731_cd2 [cytosol] -> Acidaminococcus_fermentans_DSM_20731_h [cytosol] + Acidaminococcus_fermentans_DSM_20731_pi [cytosol] + Acidaminococcus_fermentans_DSM_20731_adp [cytosol] + Acidaminococcus_fermentans_DSM_20731_cd2 [extracellular space] | several | - | g.2555.peg.243 or g.2555.peg.1113 or g.2555.peg.1623 | -
Copper transport via ABC system | Acidaminococcus_fermentans_DSM_20731_h2o [cytosol] + Acidaminococcus_fermentans_DSM_20731_atp [cytosol] + Acidaminococcus_fermentans_DSM_20731_cu2 [extracellular space] -> Acidaminococcus_fermentans_DSM_20731_h [cytosol] + Acidaminococcus_fermentans_DSM_20731_pi [cytosol] + Acidaminococcus_fermentans_DSM_20731_adp [cytosol] + Acidaminococcus_fermentans_DSM_20731_cu2 [cytosol] | several | - | g.2555.peg.243 or g.2555.peg.1623 or g.2555.peg.1113 | -
Copper export via ATPase | Acidaminococcus_fermentans_DSM_20731_h2o [cytosol] + Acidaminococcus_fermentans_DSM_20731_atp [cytosol] + Acidaminococcus_fermentans_DSM_20731_cu2 [cytosol] -> Acidaminococcus_fermentans_DSM_20731_h [cytosol] + Acidaminococcus_fermentans_DSM_20731_pi [cytosol] + Acidaminococcus_fermentans_DSM_20731_adp [cytosol] + Acidaminococcus_fermentans_DSM_20731_cu2 [extracellular space] | several | - | g.2555.peg.243 or g.2555.peg.1623 or g.2555.peg.1113 | -
M-diaminopimelic acid ABC transport | Acidaminococcus_fermentans_DSM_20731_h2o [cytosol] + Acidaminococcus_fermentans_DSM_20731_atp [cytosol] + Acidaminococcus_fermentans_DSM_20731_26dap_M [extracellular space] -> Acidaminococcus_fermentans_DSM_20731_h [cytosol] + Acidaminococcus_fermentans_DSM_20731_pi [cytosol] + Acidaminococcus_fermentans_DSM_20731_adp [cytosol] + Acidaminococcus_fermentans_DSM_20731_26dap_M [cytosol] | several | - | unknown gene | -
ethanesulfonate transport via ABC system | Acidaminococcus_fermentans_DSM_20731_h2o [cytosol] + Acidaminococcus_fermentans_DSM_20731_atp [cytosol] + Acidaminococcus_fermentans_DSM_20731_ethso3 [extracellular space] -> Acidaminococcus_fermentans_DSM_20731_h [cytosol] + Acidaminococcus_fermentans_DSM_20731_pi [cytosol] + Acidaminococcus_fermentans_DSM_20731_adp [cytosol] + Acidaminococcus_fermentans_DSM_20731_ethso3 [cytosol] | several | - | g.2555.peg.1624 and g.2555.peg.1509 and g.2555.peg.1656 | -
iron (II) transport via ABC system | Acidaminococcus_fermentans_DSM_20731_h2o [cytosol] + Acidaminococcus_fermentans_DSM_20731_atp [cytosol] + Acidaminococcus_fermentans_DSM_20731_fe2 [extracellular space] -> Acidaminococcus_fermentans_DSM_20731_h [cytosol] + Acidaminococcus_fermentans_DSM_20731_pi [cytosol] + Acidaminococcus_fermentans_DSM_20731_adp [cytosol] + Acidaminococcus_fermentans_DSM_20731_fe2 [cytosol] | several | - | g.2555.peg.902 or g.2555.peg.1827 | -
iron (III) transport via ABC system | Acidaminococcus_fermentans_DSM_20731_h2o [cytosol] + Acidaminococcus_fermentans_DSM_20731_atp [cytosol] + Acidaminococcus_fermentans_DSM_20731_fe3 [extracellular space] -> Acidaminococcus_fermentans_DSM_20731_h [cytosol] + Acidaminococcus_fermentans_DSM_20731_pi [cytosol] + Acidaminococcus_fermentans_DSM_20731_adp [cytosol] + Acidaminococcus_fermentans_DSM_20731_fe3 [cytosol] | several | - | unknown gene | -
L-glutamine transport via ABC system | Acidaminococcus_fermentans_DSM_20731_h2o [cytosol] + Acidaminococcus_fermentans_DSM_20731_atp [cytosol] + Acidaminococcus_fermentans_DSM_20731_gln_L [extracellular space] -> Acidaminococcus_fermentans_DSM_20731_h [cytosol] + Acidaminococcus_fermentans_DSM_20731_pi [cytosol] + Acidaminococcus_fermentans_DSM_20731_adp [cytosol] + Acidaminococcus_fermentans_DSM_20731_gln_L [cytosol] | several | - | g.2555.peg.1881 and (g.2555.peg.835 or g.2555.peg.804 or g.2555.peg.1769) and (g.2555.peg.1771 or g.2555.peg.1755 or g.2555.peg.1116 or g.2555.peg.852) | -
Heme transport via ABC system | Acidaminococcus_fermentans_DSM_20731_h2o [cytosol] + Acidaminococcus_fermentans_DSM_20731_atp [cytosol] + Acidaminococcus_fermentans_DSM_20731_pheme [extracellular space] -> Acidaminococcus_fermentans_DSM_20731_h [cytosol] + Acidaminococcus_fermentans_DSM_20731_pi [cytosol] + Acidaminococcus_fermentans_DSM_20731_adp [cytosol] + Acidaminococcus_fermentans_DSM_20731_pheme [cytosol] | several | - | unknown gene | -
hexanesulfonate transport via ABC system | Acidaminococcus_fermentans_DSM_20731_h2o [cytosol] + Acidaminococcus_fermentans_DSM_20731_atp [cytosol] + Acidaminococcus_fermentans_DSM_20731_hexs [extracellular space] -> Acidaminococcus_fermentans_DSM_20731_h [cytosol] + Acidaminococcus_fermentans_DSM_20731_pi [cytosol] + Acidaminococcus_fermentans_DSM_20731_adp [cytosol] + Acidaminococcus_fermentans_DSM_20731_hexs [cytosol] | several | - | g.2555.peg.1656 and g.2555.peg.1509 and g.2555.peg.1624 | -
Mercury (Hg+2) ABC transporter | Acidaminococcus_fermentans_DSM_20731_h2o [cytosol] + Acidaminococcus_fermentans_DSM_20731_atp [cytosol] + Acidaminococcus_fermentans_DSM_20731_hg2 [cytosol] -> Acidaminococcus_fermentans_DSM_20731_h [cytosol] + Acidaminococcus_fermentans_DSM_20731_pi [cytosol] + Acidaminococcus_fermentans_DSM_20731_adp [cytosol] + Acidaminococcus_fermentans_DSM_20731_hg2 [extracellular space] | several | - | g.2555.peg.1623 or g.2555.peg.1113 or g.2555.peg.243 | -
L-isoleucine transport via ABC system | Acidaminococcus_fermentans_DSM_20731_h2o [cytosol] + Acidaminococcus_fermentans_DSM_20731_atp [cytosol] + Acidaminococcus_fermentans_DSM_20731_ile_L [extracellular space] -> Acidaminococcus_fermentans_DSM_20731_h [cytosol] + Acidaminococcus_fermentans_DSM_20731_pi [cytosol] + Acidaminococcus_fermentans_DSM_20731_adp [cytosol] + Acidaminococcus_fermentans_DSM_20731_ile_L [cytosol] | several | - | g.2555.peg.1893 or g.2555.peg.279 or g.2555.peg.537 or g.2555.peg.796 or g.2555.peg.384 | -
isethionate transport via ABC system | Acidaminococcus_fermentans_DSM_20731_h2o [cytosol] + Acidaminococcus_fermentans_DSM_20731_atp [cytosol] + Acidaminococcus_fermentans_DSM_20731_isetac [extracellular space] -> Acidaminococcus_fermentans_DSM_20731_h [cytosol] + Acidaminococcus_fermentans_DSM_20731_pi [cytosol] + Acidaminococcus_fermentans_DSM_20731_adp [cytosol] + Acidaminococcus_fermentans_DSM_20731_isetac [cytosol] | several | - | g.2555.peg.1656 and g.2555.peg.1509 and g.2555.peg.1624 | -
L-cysteate transport via ABC system | Acidaminococcus_fermentans_DSM_20731_h2o [cytosol] + Acidaminococcus_fermentans_DSM_20731_atp [cytosol] + Acidaminococcus_fermentans_DSM_20731_Lcyst [extracellular space] -> Acidaminococcus_fermentans_DSM_20731_h [cytosol] + Acidaminococcus_fermentans_DSM_20731_pi [cytosol] + Acidaminococcus_fermentans_DSM_20731_adp [cytosol] + Acidaminococcus_fermentans_DSM_20731_Lcyst [cytosol] | several | - | g.2555.peg.1624 and g.2555.peg.1509 and g.2555.peg.1656 | -
L-leucine transport via ABC system | Acidaminococcus_fermentans_DSM_20731_h2o [cytosol] + Acidaminococcus_fermentans_DSM_20731_atp [cytosol] + Acidaminococcus_fermentans_DSM_20731_leu_L [extracellular space] -> Acidaminococcus_fermentans_DSM_20731_h [cytosol] + Acidaminococcus_fermentans_DSM_20731_pi [cytosol] + Acidaminococcus_fermentans_DSM_20731_adp [cytosol] + Acidaminococcus_fermentans_DSM_20731_leu_L [cytosol] | several | - | g.2555.peg.1893 or g.2555.peg.279 or g.2555.peg.537 or g.2555.peg.796 or g.2555.peg.384 | -
D-methionine transport via ABC system | Acidaminococcus_fermentans_DSM_20731_h2o [cytosol] + Acidaminococcus_fermentans_DSM_20731_atp [cytosol] + Acidaminococcus_fermentans_DSM_20731_met_D [extracellular space] -> Acidaminococcus_fermentans_DSM_20731_h [cytosol] + Acidaminococcus_fermentans_DSM_20731_pi [cytosol] + Acidaminococcus_fermentans_DSM_20731_adp [cytosol] + Acidaminococcus_fermentans_DSM_20731_met_D [cytosol] | several | - | unknown gene and (g.2555.peg.1841 or g.2555.peg.938) and (g.2555.peg.202 or g.2555.peg.1724 or g.2555.peg.1700 or g.2555.peg.1291) | -
L-methionine S-oxide transport via ABC system | Acidaminococcus_fermentans_DSM_20731_h2o [cytosol] + Acidaminococcus_fermentans_DSM_20731_atp [cytosol] + Acidaminococcus_fermentans_DSM_20731_metsox_S_L [extracellular space] -> Acidaminococcus_fermentans_DSM_20731_h [cytosol] + Acidaminococcus_fermentans_DSM_20731_pi [cytosol] + Acidaminococcus_fermentans_DSM_20731_adp [cytosol] + Acidaminococcus_fermentans_DSM_20731_metsox_S_L [cytosol] | several | - | unknown gene and (g.2555.peg.1700 or g.2555.peg.1291 or g.2555.peg.1724 or g.2555.peg.202) and (g.2555.peg.938 or g.2555.peg.1841) | -
L-methionine R-oxide transport via ABC system | Acidaminococcus_fermentans_DSM_20731_h2o [cytosol] + Acidaminococcus_fermentans_DSM_20731_atp [cytosol] + Acidaminococcus_fermentans_DSM_20731_metsox_R_L [extracellular space] -> Acidaminococcus_fermentans_DSM_20731_h [cytosol] + Acidaminococcus_fermentans_DSM_20731_pi [cytosol] + Acidaminococcus_fermentans_DSM_20731_adp [cytosol] + Acidaminococcus_fermentans_DSM_20731_metsox_R_L [cytosol] | several | - | (g.2555.peg.1724 or g.2555.peg.202 or g.2555.peg.1291 or g.2555.peg.1700) and (g.2555.peg.938 or g.2555.peg.1841) and unknown gene | -
L-methionine transport via ABC system | Acidaminococcus_fermentans_DSM_20731_h2o [cytosol] + Acidaminococcus_fermentans_DSM_20731_atp [cytosol] + Acidaminococcus_fermentans_DSM_20731_met_L [extracellular space] -> Acidaminococcus_fermentans_DSM_20731_h [cytosol] + Acidaminococcus_fermentans_DSM_20731_pi [cytosol] + Acidaminococcus_fermentans_DSM_20731_adp [cytosol] + Acidaminococcus_fermentans_DSM_20731_met_L [cytosol] | several | - | (g.2555.peg.938 or g.2555.peg.1841) and (g.2555.peg.1291 or g.2555.peg.1700 or g.2555.peg.1724 or g.2555.peg.202) and unknown gene | -
magnesium transport via ABC system | Acidaminococcus_fermentans_DSM_20731_h2o [cytosol] + Acidaminococcus_fermentans_DSM_20731_atp [cytosol] + Acidaminococcus_fermentans_DSM_20731_mg2 [extracellular space] -> Acidaminococcus_fermentans_DSM_20731_h [cytosol] + Acidaminococcus_fermentans_DSM_20731_pi [cytosol] + Acidaminococcus_fermentans_DSM_20731_adp [cytosol] + Acidaminococcus_fermentans_DSM_20731_mg2 [cytosol] | several | - | unknown gene | -
MOPS transport via ABC system | Acidaminococcus_fermentans_DSM_20731_h2o [cytosol] + Acidaminococcus_fermentans_DSM_20731_atp [cytosol] + Acidaminococcus_fermentans_DSM_20731_mops [extracellular space] -> Acidaminococcus_fermentans_DSM_20731_h [cytosol] + Acidaminococcus_fermentans_DSM_20731_pi [cytosol] + Acidaminococcus_fermentans_DSM_20731_adp [cytosol] + Acidaminococcus_fermentans_DSM_20731_mops [cytosol] | several | - | g.2555.peg.1624 and g.2555.peg.1509 and g.2555.peg.1656 | -
methanesulfonate transport via ABC system (periplasm) | Acidaminococcus_fermentans_DSM_20731_h2o [cytosol] + Acidaminococcus_fermentans_DSM_20731_atp [cytosol] + Acidaminococcus_fermentans_DSM_20731_mso3 [extracellular space] -> Acidaminococcus_fermentans_DSM_20731_h [cytosol] + Acidaminococcus_fermentans_DSM_20731_pi [cytosol] + Acidaminococcus_fermentans_DSM_20731_adp [cytosol] + Acidaminococcus_fermentans_DSM_20731_mso3 [cytosol] | several | - | g.2555.peg.1509 and g.2555.peg.1656 and g.2555.peg.1624 | -
Lead (Pb+2) ABC transporter | Acidaminococcus_fermentans_DSM_20731_h2o [cytosol] + Acidaminococcus_fermentans_DSM_20731_atp [cytosol] + Acidaminococcus_fermentans_DSM_20731_pb [cytosol] -> Acidaminococcus_fermentans_DSM_20731_h [cytosol] + Acidaminococcus_fermentans_DSM_20731_pi [cytosol] + Acidaminococcus_fermentans_DSM_20731_adp [cytosol] + Acidaminococcus_fermentans_DSM_20731_pb [extracellular space] | several | - | g.2555.peg.1623 or g.2555.peg.1113 or g.2555.peg.243 | -
phosphate transport via ABC system | Acidaminococcus_fermentans_DSM_20731_h2o [cytosol] + Acidaminococcus_fermentans_DSM_20731_atp [cytosol] + Acidaminococcus_fermentans_DSM_20731_pi [extracellular space] -> Acidaminococcus_fermentans_DSM_20731_h [cytosol] + 2 Acidaminococcus_fermentans_DSM_20731_pi [cytosol] + Acidaminococcus_fermentans_DSM_20731_adp [cytosol] | several | - | g.2555.peg.34 and g.2555.peg.629 and (g.2555.peg.182 or g.2555.peg.813) and g.2555.peg.509 | -
spermidine transport via ABC system | Acidaminococcus_fermentans_DSM_20731_h2o [cytosol] + Acidaminococcus_fermentans_DSM_20731_atp [cytosol] + Acidaminococcus_fermentans_DSM_20731_spmd [extracellular space] -> Acidaminococcus_fermentans_DSM_20731_h [cytosol] + Acidaminococcus_fermentans_DSM_20731_pi [cytosol] + Acidaminococcus_fermentans_DSM_20731_adp [cytosol] + Acidaminococcus_fermentans_DSM_20731_spmd [cytosol] | several | - | unknown gene | -
sulfoacetate transport via ABC system | Acidaminococcus_fermentans_DSM_20731_h2o [cytosol] + Acidaminococcus_fermentans_DSM_20731_atp [cytosol] + Acidaminococcus_fermentans_DSM_20731_sulfac [extracellular space] -> Acidaminococcus_fermentans_DSM_20731_h [cytosol] + Acidaminococcus_fermentans_DSM_20731_pi [cytosol] + Acidaminococcus_fermentans_DSM_20731_adp [cytosol] + Acidaminococcus_fermentans_DSM_20731_sulfac [cytosol] | several | - | g.2555.peg.1656 and g.2555.peg.1509 and g.2555.peg.1624 | -
taurine transport via ABC system | Acidaminococcus_fermentans_DSM_20731_h2o [cytosol] + Acidaminococcus_fermentans_DSM_20731_atp [cytosol] + Acidaminococcus_fermentans_DSM_20731_taur [extracellular space] -> Acidaminococcus_fermentans_DSM_20731_h [cytosol] + Acidaminococcus_fermentans_DSM_20731_pi [cytosol] + Acidaminococcus_fermentans_DSM_20731_adp [cytosol] + Acidaminococcus_fermentans_DSM_20731_taur [cytosol] | several | - | g.2555.peg.1624 and g.2555.peg.1656 and g.2555.peg.1509 | -
L-valine transport via ABC system | Acidaminococcus_fermentans_DSM_20731_h2o [cytosol] + Acidaminococcus_fermentans_DSM_20731_atp [cytosol] + Acidaminococcus_fermentans_DSM_20731_val_L [extracellular space] -> Acidaminococcus_fermentans_DSM_20731_h [cytosol] + Acidaminococcus_fermentans_DSM_20731_pi [cytosol] + Acidaminococcus_fermentans_DSM_20731_adp [cytosol] + Acidaminococcus_fermentans_DSM_20731_val_L [cytosol] | several | - | g.2555.peg.1893 or g.2555.peg.279 or g.2555.peg.537 or g.2555.peg.796 or g.2555.peg.384 | -
zinc transport via ABC system | Acidaminococcus_fermentans_DSM_20731_h2o [cytosol] + Acidaminococcus_fermentans_DSM_20731_atp [cytosol] + Acidaminococcus_fermentans_DSM_20731_zn2 [extracellular space] -> Acidaminococcus_fermentans_DSM_20731_h [cytosol] + Acidaminococcus_fermentans_DSM_20731_pi [cytosol] + Acidaminococcus_fermentans_DSM_20731_adp [cytosol] + Acidaminococcus_fermentans_DSM_20731_zn2 [cytosol] | several | - | g.2555.peg.1429 and g.2555.peg.2066 and g.2555.peg.1298 | -
Siroheme transport via ABC system | Acidaminococcus_fermentans_DSM_20731_h2o [cytosol] + Acidaminococcus_fermentans_DSM_20731_atp [cytosol] + Acidaminococcus_fermentans_DSM_20731_sheme [extracellular space] -> Acidaminococcus_fermentans_DSM_20731_h [cytosol] + Acidaminococcus_fermentans_DSM_20731_pi [cytosol] + Acidaminococcus_fermentans_DSM_20731_adp [cytosol] + Acidaminococcus_fermentans_DSM_20731_sheme [cytosol] | several | - | - | -
Ubiquinone-8 uptake via ABC transporter | Acidaminococcus_fermentans_DSM_20731_h2o [cytosol] + Acidaminococcus_fermentans_DSM_20731_atp [cytosol] + Acidaminococcus_fermentans_DSM_20731_q8 [extracellular space] -> Acidaminococcus_fermentans_DSM_20731_h [cytosol] + Acidaminococcus_fermentans_DSM_20731_pi [cytosol] + Acidaminococcus_fermentans_DSM_20731_adp [cytosol] + Acidaminococcus_fermentans_DSM_20731_q8 [cytosol] | several | - | - | -
2-Demethylmenaquinone 8 uptake via ABC transporter | Acidaminococcus_fermentans_DSM_20731_h2o [cytosol] + Acidaminococcus_fermentans_DSM_20731_atp [cytosol] + Acidaminococcus_fermentans_DSM_20731_2dmmq8 [extracellular space] -> Acidaminococcus_fermentans_DSM_20731_h [cytosol] + Acidaminococcus_fermentans_DSM_20731_pi [cytosol] + Acidaminococcus_fermentans_DSM_20731_adp [cytosol] + Acidaminococcus_fermentans_DSM_20731_2dmmq8 [cytosol] | several | - | - | -
Pyridoxal transport via ECF transporter | Acidaminococcus_fermentans_DSM_20731_h2o [cytosol] + Acidaminococcus_fermentans_DSM_20731_atp [cytosol] + Acidaminococcus_fermentans_DSM_20731_pydx [extracellular space] -> Acidaminococcus_fermentans_DSM_20731_h [cytosol] + Acidaminococcus_fermentans_DSM_20731_pi [cytosol] + Acidaminococcus_fermentans_DSM_20731_adp [cytosol] + Acidaminococcus_fermentans_DSM_20731_pydx [cytosol] | several | - | - | -
Pyridoxine transport via ECF transporter | Acidaminococcus_fermentans_DSM_20731_h2o [cytosol] + Acidaminococcus_fermentans_DSM_20731_atp [cytosol] + Acidaminococcus_fermentans_DSM_20731_pydxn [extracellular space] -> Acidaminococcus_fermentans_DSM_20731_h [cytosol] + Acidaminococcus_fermentans_DSM_20731_pi [cytosol] + Acidaminococcus_fermentans_DSM_20731_adp [cytosol] + Acidaminococcus_fermentans_DSM_20731_pydxn [cytosol] | several | - | - | -
Pyridoxamine transport via ECF transporter | Acidaminococcus_fermentans_DSM_20731_h2o [cytosol] + Acidaminococcus_fermentans_DSM_20731_atp [cytosol] + Acidaminococcus_fermentans_DSM_20731_pydam [extracellular space] -> Acidaminococcus_fermentans_DSM_20731_h [cytosol] + Acidaminococcus_fermentans_DSM_20731_pi [cytosol] + Acidaminococcus_fermentans_DSM_20731_adp [cytosol] + Acidaminococcus_fermentans_DSM_20731_pydam [cytosol] | several | - | - | -
maltose transport via PEP:Pyr PTS | Acidaminococcus_fermentans_DSM_20731_pep [cytosol] + Acidaminococcus_fermentans_DSM_20731_malt [extracellular space] -> Acidaminococcus_fermentans_DSM_20731_pyr [cytosol] + Acidaminococcus_fermentans_DSM_20731_malt6p [cytosol] | several | - | unknown gene and g.2555.peg.1062 and unknown gene and g.2555.peg.1723 | -
D-mannose transport via PEP:Pyr PTS | Acidaminococcus_fermentans_DSM_20731_pep [cytosol] + Acidaminococcus_fermentans_DSM_20731_man [extracellular space] -> Acidaminococcus_fermentans_DSM_20731_pyr [cytosol] + Acidaminococcus_fermentans_DSM_20731_man6p [cytosol] | several | - | unknown gene and g.2555.peg.1723 and unknown gene and g.2555.peg.1062 and unknown gene | -
mannitol transport via PEP:Pyr PTS | Acidaminococcus_fermentans_DSM_20731_pep [cytosol] + Acidaminococcus_fermentans_DSM_20731_mnl [extracellular space] -> Acidaminococcus_fermentans_DSM_20731_pyr [cytosol] + Acidaminococcus_fermentans_DSM_20731_mnl1p [cytosol] | several | - | unknown genes and g.2555.peg.1062 and unknown gene and g.2555.peg.1723 | -
o2 transport (diffusion) | Acidaminococcus_fermentans_DSM_20731_o2 [extracellular space] <-> Acidaminococcus_fermentans_DSM_20731_o2 [cytosol] | several | - | unknown gene | -
salicin transport via PEP:Pyr PTS | Acidaminococcus_fermentans_DSM_20731_pep [cytosol] + Acidaminococcus_fermentans_DSM_20731_salcn [extracellular space] -> Acidaminococcus_fermentans_DSM_20731_pyr [cytosol] + Acidaminococcus_fermentans_DSM_20731_salc6p [cytosol] | several | - | unknown genes and g.2555.peg.1723 and unknown gene and g.2555.peg.1062 | -
D sorbitol transport via PEPPyr PTS | Acidaminococcus_fermentans_DSM_20731_pep [cytosol] + Acidaminococcus_fermentans_DSM_20731_sbt_D [extracellular space] -> Acidaminococcus_fermentans_DSM_20731_pyr [cytosol] + Acidaminococcus_fermentans_DSM_20731_sbt6p [cytosol] | several | - | g.2555.peg.1723 and unknown genes and g.2555.peg.1062 and unknown gene | -
sucrose transport via PEP:Pyr PTS | Acidaminococcus_fermentans_DSM_20731_pep [cytosol] + Acidaminococcus_fermentans_DSM_20731_sucr [extracellular space] -> Acidaminococcus_fermentans_DSM_20731_pyr [cytosol] + Acidaminococcus_fermentans_DSM_20731_suc6p [cytosol] | several | - | g.2555.peg.1723 and g.2555.peg.1062 and unknown genes | -
trehalose transport via PEP:Pyr PTS | Acidaminococcus_fermentans_DSM_20731_pep [cytosol] + Acidaminococcus_fermentans_DSM_20731_tre [extracellular space] -> Acidaminococcus_fermentans_DSM_20731_pyr [cytosol] + Acidaminococcus_fermentans_DSM_20731_tre6p [cytosol] | several | - | unknown gene and g.2555.peg.1723 and unknown gene and g.2555.peg.1062 | -
Major Facilitator(MFS) TCDB:2.A.1.14.6 | Acidaminococcus_fermentans_DSM_20731_cl [extracellular space] <-> Acidaminococcus_fermentans_DSM_20731_cl [cytosol] | several | - | unknown gene | -
acetaldehyde reversible transport | Acidaminococcus_fermentans_DSM_20731_acald [extracellular space] <-> Acidaminococcus_fermentans_DSM_20731_acald [cytosol] | several | - | - | -
Menaquinone secretion/ uptake (menaquinone 8) | Acidaminococcus_fermentans_DSM_20731_mqn8 [cytosol] <-> Acidaminococcus_fermentans_DSM_20731_mqn8 [extracellular space] | several | - | - | -
Inosine transport (diffusion) | Acidaminococcus_fermentans_DSM_20731_ins [extracellular space] <-> Acidaminococcus_fermentans_DSM_20731_ins [cytosol] | several | - | - | -
NH4tb | Acidaminococcus_fermentans_DSM_20731_nh4 [extracellular space] <-> Acidaminococcus_fermentans_DSM_20731_nh4 [cytosol] | several | - | - | -
acetate transporter | Acidaminococcus_fermentans_DSM_20731_ac [extracellular space] <-> Acidaminococcus_fermentans_DSM_20731_ac [cytosol] | several | - | - | -
hydrogen transport | Acidaminococcus_fermentans_DSM_20731_h2 [cytosol] <-> Acidaminococcus_fermentans_DSM_20731_h2 [extracellular space] | several | - | - | -
propionate transporter, irreversible | Acidaminococcus_fermentans_DSM_20731_ppa [cytosol] -> Acidaminococcus_fermentans_DSM_20731_ppa [extracellular space] | several | - | - | -
glycerol transport via channel | Acidaminococcus_fermentans_DSM_20731_glyc [cytosol] <-> Acidaminococcus_fermentans_DSM_20731_glyc [extracellular space] | several | - | - | -
Glycoaldehydye reversible transport | Acidaminococcus_fermentans_DSM_20731_gcald [extracellular space] <-> Acidaminococcus_fermentans_DSM_20731_gcald [cytosol] | several | - | - | -
Hypoxanthine transport irreversible | Acidaminococcus_fermentans_DSM_20731_hxan [extracellular space] -> Acidaminococcus_fermentans_DSM_20731_hxan [cytosol] | several | - | g.2555.peg.1165 | -

Subsystem: Transport, extracellular